One subsystem of AGORA 1.03 Ruminococcus sp. SR1/5, a genome-scale metabolic model of Ruminococcus sp. SR1/5: 5 reactions and 10 genes.

1. Galactitol-1-phosphate dehydrogenase, EC 1.1.1.251, 1.1.1.
   Galactitol 1-phosphate + Nicotinamide adenine dinucleotide <=> proton + Nicotinamide adenine dinucleotide - reduced + D-Tagatose 6-phosphate  (cytosol)
   Genes: 657323.3.peg.3504

2. b-galactosidase, EC 3.2.1.108, 3.2.1.23
   Water + Lactose => D-Galactose + D-glucose  (cytosol)
   Genes: 657323.3.peg.1416 or (657323.3.peg.1872 and 657323.3.peg.1873) or 657323.3.peg.2121 or 657323.3.peg.3141

3. Galactokinase
   ATP + D-Galactose => ADP + (2R,3R,4S,5R,6R)-3,4,5-trihydroxy-6-(hydroxymethyl)oxan-2-yl phosphate + proton  (cytosol)
   Genes: 657323.3.peg.3679

4. Galactose-1-Phosphate Uridylyltransferase, EC 2.7.7.10, 2.7.7.64
   (2R,3R,4S,5R,6R)-3,4,5-trihydroxy-6-(hydroxymethyl)oxan-2-yl phosphate + proton + UTP <=> Diphosphate + UDP-D-galactose(2-)  (cytosol)
   Genes: 657323.3.peg.1270 or 657323.3.peg.467

5. UDPglucose 4-Epimerase, EC 5.1.3.2
   UDPglucose <=> UDP-D-galactose(2-)  (cytosol)
   Genes: 657323.3.peg.3536

Subsystem: Galactose metabolism